Acarbose and validamycin biosynthesis - Streptococcus pyogenes Manfredo (serotype M5)
KEGG pathway spf00525
Organism: Streptococcus pyogenes Manfredo (serotype M5) (Prokaryotes > Bacteria > Bacilli > Streptococcus)
The steps and any description are KEGG's general ones. This genome's genes are matched to them by orthology.
Class: Metabolism > Biosynthesis of other secondary metabolites

Reactions
D-Glucose 1-phosphate => dTDP-glucose. dTTP + D-Glucose 1-phosphate <=> Diphosphate + dTDP-glucose (R02328, EC 2.7.7.24). Catalysed by glucose-1-phosphate thymidylyltransferase: rmlA (SpyM51073).
dTDP-glucose => dTDP-4-oxo-6-deoxy-D-glucose. dTDP-glucose <=> dTDP-4-oxo-6-deoxy-D-glucose + H2O (R06513, EC 4.2.1.46). Catalysed by dTDP-glucose 4,6-dehydratase: rmlB (SpyM51071).
